Cardiolipin Biosynthesis CL(a-13:0/i-14:0/i-20:0/i-15:0) (SMP0046159, PW047065)

Organism: Homo sapiens
Category: Disease

Summary
Cardiolipin (CL) is an important component of the inner mitochondrial membrane where it constitutes about 20% of the total lipid composition. It is essential for the optimal function of numerous enzymes that are involved in mitochondrial energy metabolism. (Wikipedia) Cardiolipin biosynthesis occurs mainly in the mitochondria, but there also exists an alternative synthesis route for CDP-diacylglycerol that takes place in the endoplasmic reticulum. This second route may supplement this pathway. All membrane-localized enzymes are coloured dark green in the image. First, dihydroxyacetone phosphate (or glycerone phosphate) from glycolysis is used by the cytosolic enzyme glycerol-3-phosphate dehydrogenase [NAD(+)] to synthesize sn-glycerol 3-phosphate. Second, the mitochondrial outer membrane enzyme glycerol-3-phosphate acyltransferase esterifies an acyl-group to the sn-1 position of sn-glycerol 3-phosphate to form 1-acyl-sn-glycerol 3-phosphate (lysophosphatidic acid or LPA). Third, the enzyme 1-acyl-sn-glycerol-3-phosphate acyltransferase converts LPA into phosphatidic acid (PA or 1,2-diacyl-sn-glycerol 3-phosphate) by esterifying an acyl-group to the sn-2 position of the glycerol backbone. PA is then transferred to the inner mitochondrial membrane to continue cardiolipin synthesis. Fourth, magnesium-dependent phosphatidate cytidylyltransferase catalyzes the conversion of PA into CDP-diacylglycerol. Fifth, CDP-diacylglycerol--glycerol-3-phosphate 3-phosphatidyltransferase synthesizes phosphatidylglycerophosphate (PGP). Sixth, phosphatidylglycerophosphatase and protein-tyrosine phosphatase dephosphorylates PGP to form phosphatidylglycerol (PG). Last, cardiolipin synthase catalyzes the synthesis of cardiolipin by transferring a phosphatidyl group from a second CDP-diacylglycerol to PG. It requires a divalent metal cation cofactor. Newly synthesized cardiolipins undergo remodeling, a process carried out by the enzyme tafazzin. A mutated tafazzin gene disrupts this post-synthetic remodeling and causes Barth syndrome (BTHS), an X-linked human disease (PMID: 16973164). BTHS patients seem to lack acyl specificity and consequently, many potential cardiolipin species can exist (PMID: 16226238).

Reactions
1. NADH + Dihydroxyacetone phosphate + Hydrogen Ion => NAD + Glycerol 3-phosphate; enzyme: Glycerol-3-phosphate dehydrogenase [NAD(+)], cytoplasmic (GPD1)
2. Anteisotridecanoyl-CoA + Glycerol 3-phosphate => Coenzyme A + LPA(a-13:0/0:0); enzyme: Glycerol-3-phosphate acyltransferase 1, mitochondrial (GPAM)
3. LPA(a-13:0/0:0) + Isotetradecanoyl-CoA => Coenzyme A + PA(a-13:0/i-14:0); enzyme: 1-acyl-sn-glycerol-3-phosphate acyltransferase epsilon (AGPAT5)
4. Cytidine triphosphate + PA(a-13:0/i-14:0) => CDP-DG(a-13:0/i-14:0) + Pyrophosphate; enzyme: Phosphatidate cytidylyltransferase 2 (CDS2); EC 2.7.7.41
5. CDP-DG(a-13:0/i-14:0) + Glycerol 3-phosphate => Cytidine monophosphate + PGP(a-13:0/i-14:0); enzyme: CDP-diacylglycerol--glycerol-3-phosphate 3-phosphatidyltransferase, mitochondrial (PGS1); EC 2.7.8.5
6. Water + PGP(a-13:0/i-14:0) => PG(a-13:0/i-14:0) + Phosphate; enzyme: Phosphatidylglycerophosphatase and protein-tyrosine phosphatase 1 (PTPMT1)
7. CDP-DG(i-20:0/i-15:0) + PG(a-13:0/i-14:0) => Cytidine monophosphate + CL(a-13:0/i-14:0/i-20:0/i-15:0); enzyme: Cardiolipin synthase (CRLS1)

Linked pathways
Glycolysis via Dihydroxyacetone phosphate

Proteins
Phosphatidate cytidylyltransferase 2 (CDS2, O95674); Cardiolipin synthase (CRLS1, Q9UJA2); CDP-diacylglycerol--glycerol-3-phosphate 3-phosphatidyltransferase, mitochondrial (PGS1, Q32NB8); Glycerol-3-phosphate acyltransferase 1, mitochondrial (GPAM, Q9HCL2); Glycerol-3-phosphate dehydrogenase [NAD(+)], cytoplasmic (GPD1, P21695); Phosphatidylglycerophosphatase and protein-tyrosine phosphatase 1 (PTPMT1, Q8WUK0); 1-acyl-sn-glycerol-3-phosphate acyltransferase epsilon (AGPAT5, Q9NUQ2)

Metabolites
Anteisotridecanoyl-CoA; CDP-DG(a-13:0/i-14:0); CDP-DG(i-20:0/i-15:0); CL(a-13:0/i-14:0/i-20:0/i-15:0); Coenzyme A; Cytidine monophosphate; Cytidine triphosphate; Dihydroxyacetone phosphate; Glycerol 3-phosphate; Hydrogen Ion; Isotetradecanoyl-CoA; LPA(a-13:0/0:0); NAD; NADH; PA(a-13:0/i-14:0); PG(a-13:0/i-14:0); PGP(a-13:0/i-14:0); Phosphate; Pyrophosphate; Water

References
PMID 16678169, PMID 21173190, PMID 22409430, PMID 18238778, PMID 16460752, PMID 24549054, PMID 7772607, PMID 14702039, PMID 17974005